# 2-Oxocarboxylic acid metabolism - Listeria monocytogenes N53-1 (serotype 1/2a)
KEGG pathway lmob01210
Organism: Listeria monocytogenes N53-1 (serotype 1/2a) (Prokaryotes > Bacteria > Bacilli > Listeria)
The steps and any description are KEGG's general ones. This genome's genes are matched to them by orthology.
Class: Pathway map

Citrate cycle, first carbon oxidation, oxaloacetate => 2-oxoglutarate (module M00010, complete in this genome):
(1) Oxaloacetate + Acetyl-CoA => Citrate. Citrate + CoA <=> Acetyl-CoA + H2O + Oxaloacetate (R00351, EC 2.3.3.1, 2.3.3.5). Catalysed by citrate synthase: BN419_1834.
(2) Citrate => Isocitrate. Citrate <=> cis-Aconitate + H2O (R01325, EC 4.2.1.3). Catalysed by aconitate hydratase: BN419_1932. Then: Isocitrate <=> cis-Aconitate + H2O (R01900, EC 4.2.1.3). Catalysed by aconitate hydratase: BN419_1932. Alternatively: Citrate <=> Isocitrate (R01324, EC 4.2.1.3). Catalysed by aconitate hydratase: BN419_1932.
(3) Isocitrate => 2-Oxoglutarate. Isocitrate + NADP+ <=> Oxalosuccinate + NADPH + H+ (R01899, EC 1.1.1.42). Catalysed by isocitrate dehydrogenase: BN419_1833. Then: Oxalosuccinate <=> 2-Oxoglutarate + CO2 (R00268, EC 1.1.1.42). Catalysed by isocitrate dehydrogenase: BN419_1833. Alternatively: Isocitrate + NADP+ <=> 2-Oxoglutarate + CO2 + NADPH + H+ (R00267, EC 1.1.1.42). Catalysed by isocitrate dehydrogenase: BN419_1833.

Ornithine biosynthesis, glutamate => ornithine (module M00028, complete in this genome):
(1) L-Glutamate => N-Acetyl-L-glutamate. Acetyl-CoA + L-Glutamate <=> CoA + N-Acetyl-L-glutamate (R00259, EC 2.3.1.1). Catalysed by glutamate N-acetyltransferase / amino-acid N-acetyltransferase: BN419_1865.
(2) N-Acetyl-L-glutamate => N-Acetyl-L-glutamate 5-phosphate. ATP + N-Acetyl-L-glutamate <=> ADP + N-Acetyl-L-glutamate 5-phosphate (R02649, EC 2.7.2.8). Catalysed by acetylglutamate kinase: BN419_1864.
(3) N-Acetyl-L-glutamate 5-phosphate => N-Acetyl-L-glutamate 5-semialdehyde. N-Acetyl-L-glutamate 5-semialdehyde + Orthophosphate + NADP+ <=> N-Acetyl-L-glutamate 5-phosphate + NADPH + H+ (R03443, EC 1.2.1.38). Catalysed by N-acetyl-gamma-glutamyl-phosphate reductase: BN419_1866.
(4) N-Acetyl-L-glutamate 5-semialdehyde => N-Acetylornithine. N-Acetylornithine + 2-Oxoglutarate <=> N-Acetyl-L-glutamate 5-semialdehyde + L-Glutamate (R02283, EC 2.6.1.11). Catalysed by acetylornithine/N-succinyldiaminopimelate aminotransferase: BN419_1863.
(5) N-Acetylornithine => L-Ornithine. N-Acetylornithine + L-Glutamate <=> L-Ornithine + N-Acetyl-L-glutamate (R02282, EC 2.3.1.35). Catalysed by glutamate N-acetyltransferase / amino-acid N-acetyltransferase: BN419_1865.

Leucine biosynthesis, 2-oxoisovalerate => 2-oxoisocaproate (module M00432, complete in this genome):
(1) 3-Methyl-2-oxobutanoic acid + Acetyl-CoA => alpha-Isopropylmalate. alpha-Isopropylmalate + CoA <=> Acetyl-CoA + 3-Methyl-2-oxobutanoic acid + H2O (R01213, EC 2.3.3.13). Catalysed by 2-isopropylmalate synthase: BN419_2386.
(2) alpha-Isopropylmalate => (2R,3S)-3-Isopropylmalate. alpha-Isopropylmalate <=> 2-Isopropylmaleate + H2O (R03968, EC 4.2.1.33). Catalysed by 3-isopropylmalate/(R)-2-methylmalate dehydratase large subunit: BN419_2388; 3-isopropylmalate/(R)-2-methylmalate dehydratase small subunit: BN419_2389. Then: (2R,3S)-3-Isopropylmalate <=> 2-Isopropylmaleate + H2O (R04001, EC 4.2.1.33). Catalysed by 3-isopropylmalate/(R)-2-methylmalate dehydratase large subunit: BN419_2388; 3-isopropylmalate/(R)-2-methylmalate dehydratase small subunit: BN419_2389.
(3) (2R,3S)-3-Isopropylmalate => 4-Methyl-2-oxopentanoate. (2R,3S)-3-Isopropylmalate + NAD+ <=> (2S)-2-Isopropyl-3-oxosuccinate + NADH + H+ (R04426, EC 1.1.1.85). Catalysed by 3-isopropylmalate dehydrogenase: BN419_2387. Then: 4-Methyl-2-oxopentanoate + CO2 <=> (2S)-2-Isopropyl-3-oxosuccinate (R01652). Non-enzymatic.

Valine/isoleucine biosynthesis, pyruvate => valine / 2-oxobutanoate => isoleucine (module M00019, partly present):
(1) Pyruvate => (S)-2-Acetolactate. (S)-2-Acetolactate + CO2 <=> 2 Pyruvate (R00226, EC 2.2.1.6). Catalysed by acetolactate synthase I/II/III large subunit: BN419_2381, BN419_2411; acetolactate synthase I/III small subunit: BN419_2382, BN419_2383.
(2) (S)-2-Acetolactate <=> 3-Hydroxy-3-methyl-2-oxobutanoic acid (R05071, EC 1.1.1.86). Catalysed by ketol-acid reductoisomerase: BN419_2385.
(3) 3-Hydroxy-3-methyl-2-oxobutanoic acid => (R)-2,3-Dihydroxy-3-methylbutanoate. (R)-2,3-Dihydroxy-3-methylbutanoate + NADP+ <=> 3-Hydroxy-3-methyl-2-oxobutanoic acid + NADPH + H+ (R04440, EC 1.1.1.86). Catalysed by ketol-acid reductoisomerase: BN419_2385.
- Alternative to steps 2-3: (S)-2-Acetolactate => (R)-2,3-Dihydroxy-3-methylbutanoate. (R)-2,3-Dihydroxy-3-methylbutanoate + NADP+ <=> (S)-2-Acetolactate + NADPH + H+ (R04439, EC 1.1.1.86). Catalysed by ketol-acid reductoisomerase: BN419_2385.
(4) (R)-2,3-Dihydroxy-3-methylbutanoate => 3-Methyl-2-oxobutanoic acid. Reaction R04441. No gene is listed for this step.
(5) 3-Methyl-2-oxobutanoic acid <=> L-Valine. L-Valine + 2-Oxoglutarate <=> 3-Methyl-2-oxobutanoic acid + L-Glutamate (R01214, EC 2.6.1.42). Catalysed by branched-chain amino acid aminotransferase: BN419_1188.
(6) New starting compound: 2-Oxobutanoate => (S)-2-Aceto-2-hydroxybutanoate. Pyruvate + 2-Oxobutanoate <=> (S)-2-Aceto-2-hydroxybutanoate + CO2 (R08648, EC 2.2.1.6). Catalysed by acetolactate synthase I/II/III large subunit: BN419_2381, BN419_2411; acetolactate synthase I/III small subunit: BN419_2382, BN419_2383.
(7) (S)-2-Aceto-2-hydroxybutanoate <=> (R)-3-Hydroxy-3-methyl-2-oxopentanoate (R05069, EC 1.1.1.86). Catalysed by ketol-acid reductoisomerase: BN419_2385.
(8) (R)-3-Hydroxy-3-methyl-2-oxopentanoate => (R)-2,3-Dihydroxy-3-methylpentanoate. (R)-2,3-Dihydroxy-3-methylpentanoate + NADP+ <=> (R)-3-Hydroxy-3-methyl-2-oxopentanoate + NADPH + H+ (R05068, EC 1.1.1.86). Catalysed by ketol-acid reductoisomerase: BN419_2385.
(9) (R)-2,3-Dihydroxy-3-methylpentanoate => (S)-3-Methyl-2-oxopentanoic acid. Reaction R05070. No gene is listed for this step.
(10) (S)-3-Methyl-2-oxopentanoic acid <=> L-Isoleucine. L-Isoleucine + 2-Oxoglutarate <=> (S)-3-Methyl-2-oxopentanoic acid + L-Glutamate (R02199, EC 2.6.1.42). Catalysed by branched-chain amino acid aminotransferase: BN419_1188.

Isoleucine biosynthesis, pyruvate => 2-oxobutanoate (module M00535, partly present):
(1) Pyruvate => (R)-2-Methylmalate. Reaction R07399. No gene is listed for this step.
(2) (R)-2-Methylmalate => 2-Methylmaleate. (R)-2-Methylmalate <=> 2-Methylmaleate + H2O (R03896, EC 4.2.1.35). Catalysed by 3-isopropylmalate/(R)-2-methylmalate dehydratase large subunit: BN419_2388; 3-isopropylmalate/(R)-2-methylmalate dehydratase small subunit: BN419_2389.
(3) 2-Methylmaleate => D-erythro-3-Methylmalate. 2-Methylmaleate + H2O <=> D-erythro-3-Methylmalate (R03898, EC 4.2.1.35). Catalysed by 3-isopropylmalate/(R)-2-methylmalate dehydratase large subunit: BN419_2388; 3-isopropylmalate/(R)-2-methylmalate dehydratase small subunit: BN419_2389.
(4) D-erythro-3-Methylmalate => 2-Oxobutanoate. 2-Oxobutanoate + CO2 + NADH + H+ <=> D-erythro-3-Methylmalate + NAD+ (R00994, EC 1.1.1.85). Catalysed by 3-isopropylmalate dehydrogenase: BN419_2387.

Further reactions:
- L-Aspartate => 4-Phospho-L-aspartate. ATP + L-Aspartate <=> ADP + 4-Phospho-L-aspartate (R00480, EC 2.7.2.4). Catalysed by aspartate kinase: BN419_1452, BN419_1680, BN419_2829.
- 4-Phospho-L-aspartate => L-Aspartate 4-semialdehyde. L-Aspartate 4-semialdehyde + Orthophosphate + NADP+ <=> 4-Phospho-L-aspartate + NADPH + H+ (R02291, EC 1.2.1.11). Catalysed by aspartate-semialdehyde dehydrogenase: BN419_1681.
- Links 2-Oxoglutarate + L-Phenylalanine and L-Glutamate + Phenylpyruvate. L-Phenylalanine + 2-Oxoglutarate <=> Phenylpyruvate + L-Glutamate (R00694, EC 2.6.1.1). Catalysed by aspartate aminotransferase: BN419_2281.
- Links 2-Oxoglutarate + L-Tyrosine and L-Glutamate + 3-(4-Hydroxyphenyl)pyruvate. L-Tyrosine + 2-Oxoglutarate <=> 3-(4-Hydroxyphenyl)pyruvate + L-Glutamate (R00734, EC 2.6.1.1). Catalysed by aspartate aminotransferase: BN419_2281.
- 2-Oxoglutarate => Succinyl-CoA. 2-Oxoglutarate + CoA + NAD+ <=> Succinyl-CoA + CO2 + NADH + H+ (R08549, EC 1.2.1.105). Catalysed by dihydrolipoyl dehydrogenase: BN419_1270, BN419_1604.
- 2-Oxoadipate => Glutaryl-CoA. 2-Oxoadipate + CoA + NAD+ <=> Glutaryl-CoA + CO2 + NADH + H+ (R01933, EC 1.2.1.-). Catalysed by dihydrolipoyl dehydrogenase: BN419_1270, BN419_1604.
- 2-Oxoadipate <=> L-2-Aminoadipate. L-2-Aminoadipate + 2-Oxoglutarate <=> 2-Oxoadipate + L-Glutamate (R01939, EC 2.6.1.39). Catalysed by 2-aminoadipate transaminase: BN419_2530.
- Pyruvate => Acetyl-CoA. Pyruvate + CoA + NAD+ <=> Acetyl-CoA + CO2 + NADH + H+ (R00209, EC 1.2.1.104). Catalysed by pyruvate dehydrogenase E1 component subunit alpha: BN419_1266; pyruvate dehydrogenase E1 component subunit beta: BN419_1268; dihydrolipoyl dehydrogenase: BN419_1270, BN419_1604; pyruvate dehydrogenase E2 component (dihydrolipoyllysine-residue acetyltransferase): BN419_1269.
- (S)-2-Acetolactate => (R)-Acetoin. (S)-2-Acetolactate <=> (R)-Acetoin + CO2 (R02948, EC 4.1.1.5). Catalysed by acetolactate decarboxylase: BN419_2393.
- 3-Methyl-2-oxobutanoic acid => 2-Methylpropanoyl-CoA. 3-Methyl-2-oxobutanoic acid + CoA + NAD+ <=> 2-Methylpropanoyl-CoA + CO2 + NADH + H+ (R01210, EC 1.2.1.25). Catalysed by dihydrolipoyl dehydrogenase: BN419_1270, BN419_1604; 2-oxoisovalerate dehydrogenase E2 component (dihydrolipoyl transacylase): BN419_1612.
- 2-Oxobutanoate <=> (S)-2-Aminobutanoate. (S)-2-Aminobutanoate + 2-Oxoglutarate <=> 2-Oxobutanoate + L-Glutamate (R10991, EC 2.6.1.42). Catalysed by branched-chain amino acid aminotransferase: BN419_1188.
- (S)-3-Methyl-2-oxopentanoic acid => (S)-2-Methylbutanoyl-CoA. (S)-3-Methyl-2-oxopentanoic acid + CoA + NAD+ <=> (S)-2-Methylbutanoyl-CoA + CO2 + NADH + H+ (R03171, EC 1.2.1.25). Catalysed by dihydrolipoyl dehydrogenase: BN419_1270, BN419_1604; 2-oxoisovalerate dehydrogenase E2 component (dihydrolipoyl transacylase): BN419_1612.
- Oxaloacetate <=> L-Aspartate. L-Aspartate + 2-Oxoglutarate <=> Oxaloacetate + L-Glutamate (R00355, EC 2.6.1.1). Catalysed by aspartate aminotransferase: BN419_2281.
- alpha-Isopropylmalate => (2R,3S)-3-Isopropylmalate. (2R,3S)-3-Isopropylmalate <=> alpha-Isopropylmalate (R10170, EC 4.2.1.33). Catalysed by 3-isopropylmalate/(R)-2-methylmalate dehydratase large subunit: BN419_2388; 3-isopropylmalate/(R)-2-methylmalate dehydratase small subunit: BN419_2389.
- (2R,3S)-3-Isopropylmalate => 4-Methyl-2-oxopentanoate. (2R,3S)-3-Isopropylmalate + NAD+ <=> 4-Methyl-2-oxopentanoate + CO2 + NADH + H+ (R10052, EC 1.1.1.85). Catalysed by 3-isopropylmalate dehydrogenase: BN419_2387.
- 4-Methyl-2-oxopentanoate <=> L-Leucine. L-Leucine + 2-Oxoglutarate <=> 4-Methyl-2-oxopentanoate + L-Glutamate (R01090, EC 2.6.1.42). Catalysed by branched-chain amino acid aminotransferase: BN419_1188.
- 4-Methyl-2-oxopentanoate => 3-Methylbutanoyl-CoA. 4-Methyl-2-oxopentanoate + CoA + NAD+ <=> 3-Methylbutanoyl-CoA + CO2 + NADH + H+ (R01651, EC 1.2.1.25). Catalysed by dihydrolipoyl dehydrogenase: BN419_1270, BN419_1604; 2-oxoisovalerate dehydrogenase E2 component (dihydrolipoyl transacylase): BN419_1612.
- L-Alanine <=> Pyruvate. L-Alanine + Glyoxylate <=> Pyruvate + Glycine (R00369, EC 2.6.1.-). Catalysed by 2-aminoadipate transaminase: BN419_2530.
- 2-(2'-Methylthio)ethylmalic acid <=> 3-(2'-Methylthio)ethylmalic acid (R08620, EC 4.2.1.170). Catalysed by 3-isopropylmalate/(R)-2-methylmalate dehydratase large subunit: BN419_2388.
- Links 2-Oxo-5-methylthiopentanoic acid and Homomethionine. 2-Oxo-5-methylthiopentanoic acid + L-Amino acid <=> Homomethionine + 2-Oxo acid (R08622, EC 2.6.1.-). Catalysed by branched-chain amino acid aminotransferase: BN419_1188.
- 2-(3'-Methylthio)propylmalic acid <=> 3-(3'-Methylthio)propylmalic acid (R08624, EC 4.2.1.170). Catalysed by 3-isopropylmalate/(R)-2-methylmalate dehydratase large subunit: BN419_2388.
- Links 2-Oxo-6-methylthiohexanoic acid and Dihomomethionine. 2-Oxo-6-methylthiohexanoic acid + L-Amino acid <=> Dihomomethionine + 2-Oxo acid (R08626, EC 2.6.1.-). Catalysed by branched-chain amino acid aminotransferase: BN419_1188.
- 2-(4'-Methylthio)butylmalic acid <=> 3-(4'-Methylthio)butylmalic acid (R08628, EC 4.2.1.170). Catalysed by 3-isopropylmalate/(R)-2-methylmalate dehydratase large subunit: BN419_2388.
- 2-(5'-Methylthio)pentylmalic acid <=> 3-(5'-Methylthio)pentylmalic acid (R08634, EC 4.2.1.170). Catalysed by 3-isopropylmalate/(R)-2-methylmalate dehydratase large subunit: BN419_2388.
- 2-(6'-Methylthio)hexylmalic acid <=> 3-(6'-Methylthio)hexylmalic acid (R08641, EC 4.2.1.170). Catalysed by 3-isopropylmalate/(R)-2-methylmalate dehydratase large subunit: BN419_2388.
- 2-(7'-Methylthio)heptylmalic acid <=> 3-(7'-Methylthio)heptylmalic acid (R08645, EC 4.2.1.170). Catalysed by 3-isopropylmalate/(R)-2-methylmalate dehydratase large subunit: BN419_2388.

Modules complete in this genome:
- Ornithine biosynthesis, glutamate => ornithine (M00028)
- Citrate cycle, first carbon oxidation, oxaloacetate => 2-oxoglutarate (M00010)
- Leucine biosynthesis, 2-oxoisovalerate => 2-oxoisocaproate (M00432)
- Pyruvate oxidation, pyruvate => acetyl-CoA (M00307)
